Cardiolipin Biosynthesis CL(14:0/14:1(9Z)/16:0/18:1(11Z)) (PW008540)

Organism: Saccharomyces cerevisiae S288C
Source: YMDB

Proteins
Probable 1-acyl-sn-glycerol-3-phosphate acyltransferase (SLC1, YDL052C, P33333); Glycerol-3-phosphate O-acyltransferase 1 (GPT1, YBL011W, P32784); Glycerol-3-phosphate O-acyltransferase 2 (GPT2, YKR067W, P36148); Lysophospholipid acyltransferase (ALE1, YOR175C, Q08548); CDP-diacylglycerol--glycerol-3-phosphate 3-phosphatidyltransferase (PGS1, YCL004W, P25578); Phosphatidate cytidylyltransferase (CDS1, YBR029C, P38221); Cardiolipin synthase (CRD1, YDL142C, Q07560); Lipase 5 (TGL5, YOR081C, Q12043); Lipase 4 (TGL4, YKR089C, P36165); Phosphatidylglycerophosphatase GEP4, mitochondrial (GEP4, YHR100C, P38812); Taz1p (N1NWI7); Cld1p (N1P9W4); Mitochondrial distribution and morphology protein 35 (MDM35, YKL053C-A, O60200); Mitochondrial distribution and morphology protein 10 (MDM10, YAL010C, P18409); Maintenance of mitochondrial morphology protein 1 (MMM1, YLL006W, P41800); Mitochondrial distribution and morphology protein 34 (MDM34, YGL219C, P53083); Phosphatidate cytidylyltransferase, mitochondrial (TAM41, YGR046W, P53230); Protein UPS1, mitochondrial (UPS1, YLR193C, Q05776); Lysophosphatidic acid:oleoyl-CoA acyltransferase 1 (LOA1, YPR139C, Q06508); Mitochondrial distribution and morphology protein 12 (MDM12, YOL009C, Q92328)

Metabolites
Coenzyme A; Glycerol 3-phosphate; Pyrophosphate; LPA(16:0/0:0); Cytidine triphosphate; Palmityl-CoA; Dihydroxyacetone phosphate; Cytidine monophosphate; NADPH; NADP; hexadec-2-enoyl-CoA; palmitoyl-CoA; hydron; water; phosphate; PA(16:0/16:1(9Z)); CL(14:0/14:1(9Z)/16:0/18:1(11Z)); 1-MLCL(0:0/14:0/14:1(9Z)/16:0); 2-MLCL(14:0/14:1(9Z)/16:0/0:0); CDP-DG(14:0/14:1(9Z)); CDP-DG(16:0/18:1(11Z)); PA(14:0/14:1(9Z)); PGP(16:0/16:0); PG(16:0/16:0); Glycerone phosphate

Reactions of these enzymes among the pathway's metabolites
1. PA(14:0/14:1(9Z)) + Hydrogen Ion + Cytidine triphosphate => Pyrophosphate + CDP-DG(14:0/14:1(9Z)); enzyme: Phosphatidate cytidylyltransferase (CDS1), Phosphatidate cytidylyltransferase, mitochondrial (TAM41)
2. CDP-DG(14:0/14:1(9Z)) + Glycerol 3-phosphate => PGP(16:0/16:0) + Hydrogen Ion + Cytidine monophosphate; enzyme: CDP-diacylglycerol--glycerol-3-phosphate 3-phosphatidyltransferase (PGS1)
3. PGP(16:0/16:0) + water => phosphate + PG(16:0/16:0); enzyme: Phosphatidylglycerophosphatase GEP4, mitochondrial (GEP4)
4. PG(16:0/16:0) + CDP-DG(16:0/18:1(11Z)) => Cytidine monophosphate + Hydrogen Ion + CL(14:0/14:1(9Z)/16:0/18:1(11Z)); enzyme: Cardiolipin synthase (CRD1)
5. CL(14:0/14:1(9Z)/16:0/18:1(11Z)) => 1-MLCL(0:0/14:0/14:1(9Z)/16:0); enzyme: Cld1p (N1P9W4)
6. 2-MLCL(14:0/14:1(9Z)/16:0/0:0) => CL(14:0/14:1(9Z)/16:0/18:1(11Z)); enzyme: Taz1p (N1NWI7)